Glycerophospholipid metabolism in Escherichia coli p0305293 5 (part 1 of 2)
Subsystem of AGORA2 Escherichia coli p0305293 5, a genome-scale metabolic model of Escherichia coli p0305293 5, version 2.01. It holds 190 reactions and 28 genes.

reaction | equation | compartment | EC | gene rule | PMID
14-methyl-hexa-decanoyl-ACP[acyl-carrier-protein] transferase | 14-methyl-hexa-decanoyl-ACP + Coenzyme A <=> acyl carrier protein + fa12coa,Anteiso-C17:0 CoA Anteisoheptadecanoyl-CoA | cytosol | 2.3.1.180 | ECP03052935_RS08220 | -
2-methylbutanoyl-CoA[acyl-carrier-protein] transferase | 2-methylbutanoyl-CoA(4-) + acyl carrier protein <=> 2-methylbutanoyl-ACP,2-methylbutyryl-ACP + Coenzyme A | cytosol | 2.3.1.180 | ECP03052935_RS08220 | -
12-methyl-tetra-decanoyl-ACP[acyl-carrier-protein] transferase | 12-methyl-tetra-decanoyl-ACP + Coenzyme A <=> acyl carrier protein + fa4coa,Anteiso-C15:0 CoA Anteisopentadecanoyl-CoA | cytosol | 2.3.1.180 | ECP03052935_RS08220 | -
2-methylpropionyl-CoA[acyl-carrier-protein] transferase | acyl carrier protein + isobutyryl-CoA(4-) <=> 2-methylpropionyl-ACP,isobutyryl-ACP + Coenzyme A | cytosol | 2.3.1.180 | ECP03052935_RS08220 | -
14-methyl-pentadecanoyl-ACP[acyl-carrier-protein] transferase | 14-methyl-pentadecanoyl-ACP + Coenzyme A <=> acyl carrier protein + fa6coa,Iso-C16:0 CoA Isohexadecanoyl-CoA | cytosol | 2.3.1.180 | ECP03052935_RS08220 | -
15-methyl-hexa-decanoyl-ACP[acyl-carrier-protein] transferase | 15-methyl-hexa-decanoyl-ACP + Coenzyme A <=> acyl carrier protein + fa11coa, Iso-C17:0 CoA Isoheptadecanoyl-CoA | cytosol | 2.3.1.180 | ECP03052935_RS08220 | -
13-methyl-tetra-decanoyl-ACP[acyl-carrier-protein] transferase | 13-methyl-tetra-decanoyl-ACP + Coenzyme A <=> acyl carrier protein + fa3coa,Iso-C15:0 CoA Isopentadecanoyl-CoA | cytosol | 2.3.1.180 | ECP03052935_RS08220 | -
12-methyl-tridecanoyl-ACP[acyl-carrier-protein] transferase | 12-methyl-tridecanoyl-ACP + Coenzyme A <=> acyl carrier protein + fa1coa,Iso-C14:0 CoA Isotetradecanoyl-CoA | cytosol | 2.3.1.180 | ECP03052935_RS08220 | -
3-methylbutanoyl-CoA[acyl-carrier-protein] transferase | acyl carrier protein + Isovaleryl-CoA <=> 3-methylbutanoyl-ACP,isovaleryl-ACP + Coenzyme A | cytosol | 2.3.1.180 | ECP03052935_RS08220 | -
hexadecanoyl-ACP[acyl-carrier-protein] transferase | Coenzyme A + Palmitoyl-ACP (n-C16:0ACP) <=> acyl carrier protein + Palmitoyl-CoA (n-C16:0CoA) | cytosol | 2.3.1.180 | ECP03052935_RS08220 | -
stearyl-ACP[acyl-carrier-protein] transferase | Coenzyme A + Octadecanoyl-ACP (n-C18:0ACP) <=> acyl carrier protein + Stearoyl-CoA (n-C18:0CoA) | cytosol | 2.3.1.180 | ECP03052935_RS08220 | -
tetradecanoyl-ACP[acyl-carrier-protein] transferase | Coenzyme A + Myristoyl-ACP (n-C14:0ACP) <=> acyl carrier protein + Tetradecanoyl-CoA (n-C14:0CoA) | cytosol | 2.3.1.180 | ECP03052935_RS08220 | -
myristoyl-1-acylglycerol-3-phosphate O-acyltransferase | 1-tetradecanoyl-sn-glycerol 3-phosphate + Tetradecanoyl-CoA (n-C14:0CoA) => Coenzyme A + 1,2-ditetradecanoyl-sn-glycerol 3-phosphate | cytosol | 2.3.1.51 | ECP03052935_RS19275 | -
CDP-diacylglycerol synthetase (n-C14:0) | CTP + proton + 1,2-ditetradecanoyl-sn-glycerol 3-phosphate => CDP-1,2-ditetradecanoylglycerol + Diphosphate | cytosol | 2.7.7.41 | ECP03052935_RS10160 or ECP03052935_RS03175 | -
CDP-Diacylglycerol pyrophostatase (n-C14:0) | CDP-1,2-ditetradecanoylglycerol + Water => CMP + 2 proton + 1,2-ditetradecanoyl-sn-glycerol 3-phosphate | cytosol | 3.6.1.26 | ECP03052935_RS23640 | -
Phosphatidylglycerol synthase (n-C14:0) | CDP-1,2-ditetradecanoylglycerol + Glycerol 3-phosphate => CMP + proton + Phosphatidylglycerophosphate (ditetradecanoyl, n-C14:0) | cytosol | 2.7.8.5 | ECP03052935_RS13190 or ECP03052935_RS10155 | -
phosphatidylglycerol phosphate phosphatase (n-C14:0) | Water + Phosphatidylglycerophosphate (ditetradecanoyl, n-C14:0) => Phosphatidylglycerol (ditetradecanoyl, n-C14:0) + hydrogenphosphate | cytosol | 3.1.3.27 | ECP03052935_RS04400 or ECP03052935_RS09640 | -
myristoyl-cardiolipin synthase | 2 Phosphatidylglycerol (ditetradecanoyl, n-C14:0) <=> cardiolipin (tetratetradecanoyl, n-C14:0) + Glycerol | cytosol | 2.7.8.- | ECP03052935_RS09405 or ECP03052935_RS06580 | -
palmitoyl-cardiolipin synthase | 2 Phosphatidylglycerol (dihexadecanoyl, n-C16:0) <=> cardiolipin (tetrahexadecanoyl, n-C16:0) + Glycerol | cytosol | 2.7.8.- | ECP03052935_RS09405 or ECP03052935_RS06580 | -
stearoyl-cardiolipin synthase | 2 Phosphatidylglycerol (dioctadecanoyl, n-C18:0) <=> cardiolipin (tetraoctadecanoyl, n-C18:0) + Glycerol | cytosol | 2.7.8.- | ECP03052935_RS06580 or ECP03052935_RS09405 | -
anteisopentadecanoyl-cardiolipin synthase | 2 Phosphatidylglycerol (12-methyl-tetradecanoyl, anteiso-C15) <=> cardiolipin (12-methyl-tetradecanoyl, anteiso-C15) + Glycerol | cytosol | 2.7.8.- | ECP03052935_RS09405 or ECP03052935_RS06580 | -
anteisoheptadecanoyl-cardiolipin synthase | 2 Phosphatidylglycerol (14-methyl-hexadecanoyl, anteiso-C17) <=> cardiolipin (14-methyl-hexadecanoyl, anteiso-C17) + Glycerol | cytosol | 2.7.8.- | ECP03052935_RS06580 or ECP03052935_RS09405 | -
isotetradecanoyl-cardiolipin synthase | 2 Phosphatidylglycerol (12-methyltridecanoyl, iso-C14) <=> cardiolipin (12-methyl-tridecanoyl, iso-C14) + Glycerol | cytosol | 2.7.8.- | ECP03052935_RS09405 or ECP03052935_RS06580 | -
isopentadecanoyl-cardiolipin synthase | 2 Phosphatidylglycerol (13-methyltetradecanoyl, iso-C15) <=> cardiolipin (13-methyl-tetradecanoyl, iso-C15) + Glycerol | cytosol | 2.7.8.- | ECP03052935_RS09405 or ECP03052935_RS06580 | -
isohexadecanoyl-cardiolipin synthase | 2 Phosphatidylglycerol (14-methylpentadecanoyl, iso-C16) <=> cardiolipin (14-methyl-pentadecanoyl, iso-C16) + Glycerol | cytosol | 2.7.8.- | ECP03052935_RS09405 or ECP03052935_RS06580 | -
isoheptadecanoyl-cardiolipin synthase | 2 Phosphatidylglycerol (15-methyl-hexadecanoyl, iso-C17) <=> cardiolipin (15-methyl-hexadecanoyl, iso-C17) + Glycerol | cytosol | 2.7.8.- | ECP03052935_RS06580 or ECP03052935_RS09405 | -
Glycerol dehydrogenase | Glycerol + Nicotinamide adenine dinucleotide => glycerone + proton + Nicotinamide adenine dinucleotide - reduced | cytosol | 1.1.1.6 | ECP03052935_RS23815 or ECP03052935_RS05180 | -
Glycerol Kinase | ATP + Glycerol => ADP + Glycerol 3-phosphate + proton | cytosol | 2.7.1.30 | ECP03052935_RS23680 | -
glycerol-3-phosphate acyltransferase (C12:0) | Dodecanoyl-ACP (n-C12:0ACP) + Glycerol 3-phosphate => 1-acyl-sn-glycerol 3-phosphate(2-) + acyl carrier protein | cytosol | 2.3.1.15 | ECP03052935_RS24270 or (ECP03052935_RS08210 and ECP03052935_RS19480) | -
1-tetradecanoyl-sn-glycerol 3-phosphate O-acyltransferase (n-C12:0) | 1-acyl-sn-glycerol 3-phosphate(2-) + Dodecanoyl-ACP (n-C12:0ACP) => acyl carrier protein + 1,2-didodecanoyl-sn-glycerol 3-phosphate | cytosol | 2.3.1.51 | ECP03052935_RS19275 | -
CDP-diacylglycerol synthetase (n-C12:0) | CTP + proton + 1,2-didodecanoyl-sn-glycerol 3-phosphate => CDP-1,2-didodecanoylglycerol + Diphosphate | cytosol | 2.7.7.41 | ECP03052935_RS03175 or ECP03052935_RS10160 | -
CDP-Diacylglycerol pyrophostatase (n-C12:0) | CDP-1,2-didodecanoylglycerol + Water => CMP + 2 proton + 1,2-didodecanoyl-sn-glycerol 3-phosphate | cytosol | 3.6.1.26 | ECP03052935_RS23640 | -
Phosphatidylglycerol synthase (n-C12:0) | CDP-1,2-didodecanoylglycerol + Glycerol 3-phosphate => CMP + proton + Phosphatidylglycerophosphate (didodecanoyl, n-C12:0) | cytosol | 2.7.8.5 | ECP03052935_RS13190 or ECP03052935_RS10155 | -
phosphatidylglycerol phosphate phosphatase (n-C14:0) | Water + Phosphatidylglycerophosphate (didodecanoyl, n-C12:0) => Phosphatidylglycerol (didodecanoyl, n-C12:0) + hydrogenphosphate | cytosol | 3.1.3.27 | ECP03052935_RS04400 or ECP03052935_RS09640 | -
Phosphatidylserine syntase (n-C12:0) | CDP-1,2-didodecanoylglycerol + L-serine => CMP + proton + phosphatidylserine (didodecanoyl, n-C12:0) | cytosol | 2.7.8.8 | ECP03052935_RS16500 | -
Phosphatidylserine decarboxylase (n-C12:0) | proton + phosphatidylserine (didodecanoyl, n-C12:0) => Carbon dioxide + phosphatidylethanolamine (didodecanoyl, n-C12:0) | cytosol | 4.1.1.65 | ECP03052935_RS24850 | -
Lysophospholipase L1 (2-acylglycerophosphotidate, n-C12:0) | 1-acyl-sn-glycerol 3-phosphate(2-) + Water => laurate + Glycerol 3-phosphate + proton | cytosol | 3.1.1.5 | ECP03052935_RS23070 | -
glycerol-3-phosphate acyltransferase (C14:0) | Glycerol 3-phosphate + Myristoyl-ACP (n-C14:0ACP) => 1-tetradecanoyl-sn-glycerol 3-phosphate + acyl carrier protein | cytosol | 2.3.1.15 | ECP03052935_RS24270 or (ECP03052935_RS19480 and ECP03052935_RS08210) | -
1-tetradecanoyl-sn-glycerol 3-phosphate O-acyltransferase (n-C14:0) | 1-tetradecanoyl-sn-glycerol 3-phosphate + Myristoyl-ACP (n-C14:0ACP) => acyl carrier protein + 1,2-ditetradecanoyl-sn-glycerol 3-phosphate | cytosol | 2.3.1.51 | ECP03052935_RS19275 | -
Lysophospholipase L1 (2-acylglycerophosphotidate, n-C14:0) | 1-tetradecanoyl-sn-glycerol 3-phosphate + Water => Glycerol 3-phosphate + proton + tetradecanoate (n-C14:0) | cytosol | 3.1.1.5 | ECP03052935_RS23070 | -
glycerol-3-phosphate acyltransferase (C14:1) | Glycerol 3-phosphate + cis-tetradec-7-enoyl-[acyl-carrier protein] (n-C14:1) => 1-tetradec-7-enoyl-sn-glycerol 3-phosphate + acyl carrier protein | cytosol | 2.3.1.15 | ECP03052935_RS24270 or (ECP03052935_RS19480 and ECP03052935_RS08210) | -
1-tetradec-7-enoyl-sn-glycerol 3-phosphate O-acyltransferase (n-C14:1) | 1-tetradec-7-enoyl-sn-glycerol 3-phosphate + cis-tetradec-7-enoyl-[acyl-carrier protein] (n-C14:1) => acyl carrier protein + 1,2-ditetradec-7-enoyl-sn-glycerol 3-phosphate | cytosol | 2.3.1.51 | ECP03052935_RS19275 | -
CDP-diacylglycerol synthetase (n-C14:1) | CTP + proton + 1,2-ditetradec-7-enoyl-sn-glycerol 3-phosphate => CDP-1,2-ditetradec-7-enoylglycerol + Diphosphate | cytosol | 2.7.7.41 | ECP03052935_RS10160 or ECP03052935_RS03175 | -
CDP-Diacylglycerol pyrophostatase (n-C14:1) | CDP-1,2-ditetradec-7-enoylglycerol + Water => CMP + 2 proton + 1,2-ditetradec-7-enoyl-sn-glycerol 3-phosphate | cytosol | 3.6.1.26 | ECP03052935_RS23640 | -
Phosphatidylglycerol synthase (n-C14:1) | CDP-1,2-ditetradec-7-enoylglycerol + Glycerol 3-phosphate => CMP + proton + Phosphatidylglycerophosphate (ditetradec-7-enoyl, n-C14:1) | cytosol | 2.7.8.5 | ECP03052935_RS10155 or ECP03052935_RS13190 | -
phosphatidylglycerol phosphate phosphatase (n-C14:1) | Water + Phosphatidylglycerophosphate (ditetradec-7-enoyl, n-C14:1) => Phosphatidylglycerol (ditetradec-7-enoyl, n-C14:1) + hydrogenphosphate | cytosol | 3.1.3.27 | ECP03052935_RS04400 or ECP03052935_RS09640 | -
Phosphatidylserine syntase (n-C14:1) | CDP-1,2-ditetradec-7-enoylglycerol + L-serine => CMP + proton + phosphatidylserine (ditetradec-7-enoyl, n-C14:1) | cytosol | 2.7.8.8 | ECP03052935_RS16500 | -
Phosphatidylserine decarboxylase (n-C14:1) | proton + phosphatidylserine (ditetradec-7-enoyl, n-C14:1) => Carbon dioxide + phosphatidylethanolamine (ditetradec-7-enoyl, n-C14:1) | cytosol | 4.1.1.65 | ECP03052935_RS24850 | -
Lysophospholipase L1 (2-acylglycerophosphotidate, n-C14:1) | 1-tetradec-7-enoyl-sn-glycerol 3-phosphate + Water => Glycerol 3-phosphate + proton + tetradecenoate (n-C14:1) | cytosol | 3.1.1.5 | ECP03052935_RS23070 | -
glycerol-3-phosphate acyltransferase (C16:0) | Glycerol 3-phosphate + Palmitoyl-ACP (n-C16:0ACP) => 1-hexadecanoyl-sn-glycerol 3-phosphate + acyl carrier protein | cytosol | 2.3.1.15 | ECP03052935_RS24270 or (ECP03052935_RS19480 and ECP03052935_RS08210) | -
palmitoyl-1-acylglycerol-3-phosphate O-acyltransferase | 1-hexadecanoyl-sn-glycerol 3-phosphate + Palmitoyl-CoA (n-C16:0CoA) => Coenzyme A + 1,2-dihexadecanoyl-sn-glycerol 3-phosphate | cytosol | 2.3.1.51 | ECP03052935_RS19275 | -
CDP-diacylglycerol synthetase (n-C16:0) | CTP + proton + 1,2-dihexadecanoyl-sn-glycerol 3-phosphate => CDP-1,2-dihexadecanoylglycerol + Diphosphate | cytosol | 2.7.7.41 | ECP03052935_RS03175 or ECP03052935_RS10160 | -
CDP-Diacylglycerol pyrophostatase (n-C16:0) | CDP-1,2-dihexadecanoylglycerol + Water => CMP + 2 proton + 1,2-dihexadecanoyl-sn-glycerol 3-phosphate | cytosol | 3.6.1.26 | ECP03052935_RS23640 | -
Phosphatidylglycerol synthase (n-C16:0) | CDP-1,2-dihexadecanoylglycerol + Glycerol 3-phosphate => CMP + proton + Phosphatidylglycerophosphate (dihexadecanoyl, n-C16:0) | cytosol | 2.7.8.5 | ECP03052935_RS10155 or ECP03052935_RS13190 | -
phosphatidylglycerol phosphate phosphatase (n-C16:0) | Water + Phosphatidylglycerophosphate (dihexadecanoyl, n-C16:0) => Phosphatidylglycerol (dihexadecanoyl, n-C16:0) + hydrogenphosphate | cytosol | 3.1.3.27 | ECP03052935_RS04400 or ECP03052935_RS09640 | -
Phosphatidylserine syntase (n-C16:0) | CDP-1,2-dihexadecanoylglycerol + L-serine => CMP + proton + phosphatidylserine (dihexadecanoyl, n-C16:0) | cytosol | 2.7.8.8 | ECP03052935_RS16500 | -
Phosphatidylserine decarboxylase (n-C16:0) | proton + phosphatidylserine (dihexadecanoyl, n-C16:0) => Carbon dioxide + phosphatidylethanolamine (dihexadecanoyl, n-C16:0) | cytosol | 4.1.1.65 | ECP03052935_RS24850 | -
1-hexadecanoyl-sn-glycerol 3-phosphate O-acyltransferase (n-C16:0) | 1-hexadecanoyl-sn-glycerol 3-phosphate + Palmitoyl-ACP (n-C16:0ACP) => acyl carrier protein + 1,2-dihexadecanoyl-sn-glycerol 3-phosphate | cytosol | 2.3.1.51 | ECP03052935_RS19275 | -
Lysophospholipase L1 (2-acylglycerophosphotidate, n-C16:0) | 1-hexadecanoyl-sn-glycerol 3-phosphate + Water => Glycerol 3-phosphate + proton + Hexadecanoate (n-C16:0) | cytosol | 3.1.1.5 | ECP03052935_RS23070 | -
glycerol-3-phosphate acyltransferase (C16:1) | Glycerol 3-phosphate + cis-hexadec-9-enoyl-[acyl-carrier protein] (n-C16:1) => 1-hexadec-9-enoyl-sn-glycerol 3-phosphate + acyl carrier protein | cytosol | 2.3.1.15 | ECP03052935_RS24270 or (ECP03052935_RS19480 and ECP03052935_RS08210) | -
1-hexadec-7-enoyl-sn-glycerol 3-phosphate O-acyltransferase (n-C16:1) | 1-hexadec-9-enoyl-sn-glycerol 3-phosphate + cis-hexadec-9-enoyl-[acyl-carrier protein] (n-C16:1) => acyl carrier protein + 1,2-dihexadec-9-enoyl-sn-glycerol 3-phosphate | cytosol | 2.3.1.51 | ECP03052935_RS19275 | -
CDP-diacylglycerol synthetase (n-C16:1) | CTP + proton + 1,2-dihexadec-9-enoyl-sn-glycerol 3-phosphate => CDP-1,2-dihexadec-9-enoylglycerol + Diphosphate | cytosol | 2.7.7.41 | ECP03052935_RS03175 or ECP03052935_RS10160 | -
CDP-Diacylglycerol pyrophostatase (n-C16:1) | CDP-1,2-dihexadec-9-enoylglycerol + Water => CMP + 2 proton + 1,2-dihexadec-9-enoyl-sn-glycerol 3-phosphate | cytosol | 3.6.1.26 | ECP03052935_RS23640 | -
Phosphatidylglycerol synthase (n-C16:1) | CDP-1,2-dihexadec-9-enoylglycerol + Glycerol 3-phosphate => CMP + proton + Phosphatidylglycerophosphate (dihexadec-9-enoyl, n-C16:1) | cytosol | 2.7.8.5 | ECP03052935_RS10155 or ECP03052935_RS13190 | -
phosphatidylglycerol phosphate phosphatase (n-C16:1) | Water + Phosphatidylglycerophosphate (dihexadec-9-enoyl, n-C16:1) => Phosphatidylglycerol (dihexadec-9-enoyl, n-C16:1) + hydrogenphosphate | cytosol | 3.1.3.27 | ECP03052935_RS04400 or ECP03052935_RS09640 | -
Phosphatidylserine syntase (n-C16:1) | CDP-1,2-dihexadec-9-enoylglycerol + L-serine => CMP + proton + phosphatidylserine (dihexadec-9-enoyl, n-C16:1) | cytosol | 2.7.8.8 | ECP03052935_RS16500 | -
Phosphatidylserine decarboxylase (n-C16:1) | proton + phosphatidylserine (dihexadec-9-enoyl, n-C16:1) => Carbon dioxide + phosphatidylethanolamine (dihexadec-9enoyl, n-C16:1) | cytosol | 4.1.1.65 | ECP03052935_RS24850 | -
Lysophospholipase L1 (2-acylglycerophosphotidate, n-C16:1) | 1-hexadec-9-enoyl-sn-glycerol 3-phosphate + Water => Glycerol 3-phosphate + proton + Hexadecenoate (n-C16:1) | cytosol | 3.1.1.5 | ECP03052935_RS23070 | -
glycerol-3-phosphate acyltransferase (C18:0) | Glycerol 3-phosphate + Octadecanoyl-ACP (n-C18:0ACP) => 1-octadecanoyl-sn-glycerol 3-phosphate + acyl carrier protein | cytosol | 2.3.1.15 | ECP03052935_RS24270 or (ECP03052935_RS08210 and ECP03052935_RS19480) | -
stearoyl-1-acylglycerol-3-phosphate O-acyltransferase | 1-octadecanoyl-sn-glycerol 3-phosphate + Stearoyl-CoA (n-C18:0CoA) => Coenzyme A + 1,2-dioctadecanoyl-sn-glycerol 3-phosphate | cytosol | 2.3.1.51 | ECP03052935_RS19275 | -
CDP-diacylglycerol synthetase (n-C18:0) | CTP + proton + 1,2-dioctadecanoyl-sn-glycerol 3-phosphate => CDP-1,2-dioctadecanoylglycerol + Diphosphate | cytosol | 2.7.7.41 | ECP03052935_RS10160 or ECP03052935_RS03175 | -
CDP-Diacylglycerol pyrophostatase (n-C18:0) | CDP-1,2-dioctadecanoylglycerol + Water => CMP + 2 proton + 1,2-dioctadecanoyl-sn-glycerol 3-phosphate | cytosol | 3.6.1.26 | ECP03052935_RS23640 | -
Phosphatidylglycerol synthase (n-C18:0) | CDP-1,2-dioctadecanoylglycerol + Glycerol 3-phosphate => CMP + proton + Phosphatidylglycerophosphate (dioctadecanoyl, n-C18:0) | cytosol | 2.7.8.5 | ECP03052935_RS10155 or ECP03052935_RS13190 | -
phosphatidylglycerol phosphate phosphatase (n-C18:0) | Water + Phosphatidylglycerophosphate (dioctadecanoyl, n-C18:0) => Phosphatidylglycerol (dioctadecanoyl, n-C18:0) + hydrogenphosphate | cytosol | 3.1.3.27 | ECP03052935_RS04400 or ECP03052935_RS09640 | -
Phosphatidylserine syntase (n-C18:0) | CDP-1,2-dioctadecanoylglycerol + L-serine => CMP + proton + phosphatidylserine (dioctadecanoyl, n-C18:0) | cytosol | 2.7.8.8 | ECP03052935_RS16500 | -
Phosphatidylserine decarboxylase (n-C18:0) | proton + phosphatidylserine (dioctadecanoyl, n-C18:0) => Carbon dioxide + phosphatidylethanolamine (dioctadecanoyl, n-C18:0) | cytosol | 4.1.1.65 | ECP03052935_RS24850 | -
1-octadecanoyl-sn-glycerol 3-phosphate O-acyltransferase (n-C18:0) | 1-octadecanoyl-sn-glycerol 3-phosphate + Octadecanoyl-ACP (n-C18:0ACP) => acyl carrier protein + 1,2-dioctadecanoyl-sn-glycerol 3-phosphate | cytosol | 2.3.1.51 | ECP03052935_RS19275 | -
Lysophospholipase L1 (2-acylglycerophosphotidate, n-C18:0) | 1-octadecanoyl-sn-glycerol 3-phosphate + Water => Glycerol 3-phosphate + proton + octadecanoate (n-C18:0) | cytosol | 3.1.1.5 | ECP03052935_RS23070 | -
glycerol-3-phosphate acyltransferase (C18:1) | Glycerol 3-phosphate + cis-octadec-11-enoyl-[acyl-carrier protein] (n-C18:1) => 1-octadec-11-enoyl-sn-glycerol 3-phosphate + acyl carrier protein | cytosol | 2.3.1.15 | ECP03052935_RS24270 or (ECP03052935_RS08210 and ECP03052935_RS19480) | -
1-octadec-7-enoyl-sn-glycerol 3-phosphate O-acyltransferase (n-C18:1) | 1-octadec-11-enoyl-sn-glycerol 3-phosphate + cis-octadec-11-enoyl-[acyl-carrier protein] (n-C18:1) => acyl carrier protein + 1,2-dioctadec-11-enoyl-sn-glycerol 3-phosphate | cytosol | 2.3.1.51 | ECP03052935_RS19275 | -
CDP-diacylglycerol synthetase (n-C18:1) | CTP + proton + 1,2-dioctadec-11-enoyl-sn-glycerol 3-phosphate => CDP-1,2-dioctadec-11-enoylglycerol + Diphosphate | cytosol | 2.7.7.41 | ECP03052935_RS03175 or ECP03052935_RS10160 | -
CDP-Diacylglycerol pyrophostatase (n-C18:1) | CDP-1,2-dioctadec-11-enoylglycerol + Water => CMP + 2 proton + 1,2-dioctadec-11-enoyl-sn-glycerol 3-phosphate | cytosol | 3.6.1.26 | ECP03052935_RS23640 | -
Phosphatidylglycerol synthase (n-C18:1) | CDP-1,2-dioctadec-11-enoylglycerol + Glycerol 3-phosphate => CMP + proton + Phosphatidylglycerophosphate (dioctadec-11-enoyl, n-C18:1) | cytosol | 2.7.8.5 | ECP03052935_RS13190 or ECP03052935_RS10155 | -
phosphatidylglycerol phosphate phosphatase (n-C18:1) | Water + Phosphatidylglycerophosphate (dioctadec-11-enoyl, n-C18:1) => Phosphatidylglycerol (dioctadec-11-enoyl, n-C18:1) + hydrogenphosphate | cytosol | 3.1.3.27 | ECP03052935_RS04400 or ECP03052935_RS09640 | -
Phosphatidylserine syntase (n-C18:1) | CDP-1,2-dioctadec-11-enoylglycerol + L-serine => CMP + proton + phosphatidylserine (dioctadec-11-enoyl, n-C18:1) | cytosol | 2.7.8.8 | ECP03052935_RS16500 | -
Phosphatidylserine decarboxylase (n-C18:1) | proton + phosphatidylserine (dioctadec-11-enoyl, n-C18:1) => Carbon dioxide + phosphatidylethanolamine (dioctadec-11-enoyl, n-C18:1) | cytosol | 4.1.1.65 | ECP03052935_RS24850 | -
Lysophospholipase L1 (2-acylglycerophosphotidate, n-C18:1) | 1-octadec-11-enoyl-sn-glycerol 3-phosphate + Water => Glycerol 3-phosphate + proton + octadecenoate (n-C18:1) | cytosol | 3.1.1.5 | ECP03052935_RS23070 | -
anteisopentadecanoyl-glycerol-3-phosphate O-acyltransferase | fa4coa,Anteiso-C15:0 CoA Anteisopentadecanoyl-CoA + Glycerol 3-phosphate + proton => 1-anteisopentadecanoyl-sn-glycerol 3-phosphate (12-methyl-tetradecanoyl, anteiso-C15) + Coenzyme A | cytosol | 2.3.1.15 | ECP03052935_RS24270 or (ECP03052935_RS08210 and ECP03052935_RS19480) | -
anteisopentadecanoyl-1-acylglycerol-3-phosphate O-acyltransferase | 1-anteisopentadecanoyl-sn-glycerol 3-phosphate (12-methyl-tetradecanoyl, anteiso-C15) + fa4coa,Anteiso-C15:0 CoA Anteisopentadecanoyl-CoA => Coenzyme A + proton + 1,2-dianteisopentadecanoyl-sn-glycerol 3-phosphate (12-methyl-tetradecanoyl, anteiso-C15) | cytosol | 2.3.1.51 | ECP03052935_RS19275 | -
anteisopentadecanoyl-phosphatidate cytidylyltransferase | CTP + proton + 1,2-dianteisopentadecanoyl-sn-glycerol 3-phosphate (12-methyl-tetradecanoyl, anteiso-C15) => CDP-1,2-dianteisopentadecanoylglycerol (12-methyl-tetradecanoyl, anteiso-C15) + Diphosphate | cytosol | 2.7.7.41 | ECP03052935_RS03175 or ECP03052935_RS10160 | -
anteisopentadecanoyl-CDPdiacylglycerolsn-glycerol-3-phosphate 3-phosphatidyltransferase | CDP-1,2-dianteisopentadecanoylglycerol (12-methyl-tetradecanoyl, anteiso-C15) + Glycerol 3-phosphate => CMP + proton + Phosphatidylglycerophosphate (12-methyl-tetradecanoyl, anteiso-C15) | cytosol | 2.7.8.5 | ECP03052935_RS13190 or ECP03052935_RS10155 | -
anteisopentadecanoyl-Phosphatidylglycerophosphate phosphohydrolase | Water + Phosphatidylglycerophosphate (12-methyl-tetradecanoyl, anteiso-C15) => Phosphatidylglycerol (12-methyl-tetradecanoyl, anteiso-C15) + hydrogenphosphate | cytosol | 3.1.3.27 | ECP03052935_RS04400 or ECP03052935_RS09640 | -
anteisopentadecanoyl-CDPdiacylglycerol-serine O-phosphatidyltransferase | CDP-1,2-dianteisopentadecanoylglycerol (12-methyl-tetradecanoyl, anteiso-C15) + L-serine => CMP + proton + Phosphatidylserine (12-methyl-tetradecanoyl, anteiso-C15) | cytosol | 2.7.8.8 | ECP03052935_RS16500 | -
anteisopentadecanoyl-phosphatidylserine decarboxylase | proton + Phosphatidylserine (12-methyl-tetradecanoyl, anteiso-C15) => Carbon dioxide + Phosphatidylethanolamine (12-methyl-tetradecanoyl, anteiso-C15) | cytosol | 4.1.1.65 | ECP03052935_RS24850 | -
anteisoheptadecanoyl-glycerol-3-phosphate O-acyltransferase | fa12coa,Anteiso-C17:0 CoA Anteisoheptadecanoyl-CoA + Glycerol 3-phosphate => 1-anteisoheptadecanoyl-sn-glycerol 3-phosphate (14-methyl-hexadecanoyl, anteiso-C17) + Coenzyme A | cytosol | 2.3.1.15 | ECP03052935_RS24270 or (ECP03052935_RS19480 and ECP03052935_RS08210) | -
anteisoheptadecanoyl-1-acylglycerol-3-phosphate O-acyltransferase | 1-anteisoheptadecanoyl-sn-glycerol 3-phosphate (14-methyl-hexadecanoyl, anteiso-C17) + fa12coa,Anteiso-C17:0 CoA Anteisoheptadecanoyl-CoA => Coenzyme A + 1,2-dianteisoheptadecanoyl-sn-glycerol 3-phosphate (14-methyl-hexadecanoyl, anteiso-C17) | cytosol | 2.3.1.51 | ECP03052935_RS19275 | -
anteisoheptadecanoyl-phosphatidate cytidylyltransferase | CTP + proton + 1,2-dianteisoheptadecanoyl-sn-glycerol 3-phosphate (14-methyl-hexadecanoyl, anteiso-C17) => CDP-1,2-dianteisoheptadecanoylglycerol (14-methyl-hexadecanoyl, anteiso-C17) + Diphosphate | cytosol | 2.7.7.41 | ECP03052935_RS03175 or ECP03052935_RS10160 | -
anteisoheptadecanoyl-CDPdiacylglycerolsn-glycerol-3-phosphate 3-phosphatidyltransferase | CDP-1,2-dianteisoheptadecanoylglycerol (14-methyl-hexadecanoyl, anteiso-C17) + Glycerol 3-phosphate => CMP + proton + Phosphatidylglycerophosphate (14-methyl-hexadecanoyl, anteiso-C17) | cytosol | 2.7.8.5 | ECP03052935_RS13190 or ECP03052935_RS10155 | -